392021.5 (emmamglass/PATHGENN): genome-scale metabolic model of Rickettsia rickettsii str. 'Sheila Smith'
File 392021.5.sbml in the GitHub repository emmamglass/PATHGENN.

The model has 747 reactions, 841 metabolites and 397 genes. Metabolites by compartment: cytosol 795, extracellular 46.
The model file names no subsystems; reactions are grouped by the subsystem or pathway that their identifiers have in BiGG, VMH, KEGG or MetaCyc, so a group may be only a fragment of its pathway.

Subsystems (reactions, genes):
- Reactions with no subsystem: 137, 79
- Exchange and demand reactions: 47, 0
- Fatty acid biosynthesis: 42, 6
- Transport: 41, 0
- Purine metabolism: 39, 51
- Pyrimidine metabolism: 30, 38
- Porphyrin and chlorophyll metabolism: 22, 21
- Aminoacyl-tRNA biosynthesis: 21, 24
- Metabolism of xenobiotics by cytochrome P450: 19, 1
- Ubiquinone and other terpenoid-quinone biosynthesis: 18, 17
- Folate biosynthesis: 15, 8
- Fatty acid elongation: 14, 4
- Alanine, aspartate and glutamate metabolism: 13, 10
- Valine, leucine and isoleucine degradation: 13, 5
- Citrate cycle (TCA cycle): 12, 15
- Glycerophospholipid metabolism: 11, 8
- Cysteine and methionine metabolism: 11, 13
- Glycine, serine and threonine metabolism: 10, 11
- Glycolysis / Gluconeogenesis: 10, 8
- Lipopolysaccharide biosynthesis: 10, 13
- One carbon pool by folate: 10, 6
- Amino sugar and nucleotide sugar metabolism: 9, 7
- Nicotinate and nicotinamide metabolism: 9, 8
- Nitrogen metabolism: 7, 5
- Peptidoglycan biosynthesis: 7, 11
- Lysine biosynthesis: 7, 10
- Terpenoid backbone biosynthesis: 6, 6
- Selenocompound metabolism: 5, 12
- Biotin metabolism: 5, 6
- Phenylalanine metabolism: 5, 6
- Phenylalanine, tyrosine and tryptophan biosynthesis: 5, 3
- Glycerolipid metabolism: 5, 5
- Starch and sucrose metabolism: 5, 2
- Glyoxylate and dicarboxylate metabolism: 4, 6
- Pentose phosphate pathway: 4, 6
- Vitamin B6 metabolism: 4, 2
- Fructose and mannose metabolism: 4, 9
- Inositol phosphate metabolism: 4, 1
- Lysine degradation: 3, 5
- Glutathione metabolism: 3, 2
- Aminobenzoate degradation: 3, 4
- Arginine and proline metabolism: 3, 4
- Fatty Acid Degradation: 3, 3
- Phenylpropanoid biosynthesis: 3, 2
- Pyruvate metabolism: 3, 3
- Benzoate degradation: 3, 3
- Pantothenate and CoA biosynthesis: 3, 3
- Thiamine metabolism: 3, 2
- Riboflavin metabolism: 3, 1
- Monoterpenoid biosynthesis: 3, 1
- Histidine metabolism: 3, 0
- Propanoate metabolism: 2, 2
- Taurine and hypotaurine metabolism: 2, 2
- Methane metabolism: 2, 2
- Tryptophan metabolism: 2, 4
- Butanoate metabolism: 2, 6
- D-Alanine metabolism: 2, 3
- D-Glutamine and D-glutamate metabolism: 2, 2
- Penicillin and cephalosporin biosynthesis: 2, 3
- Lipoic acid metabolism: 2, 2
- Streptomycin biosynthesis: 2, 2
- Cyanoamino acid metabolism: 2, 1
- adenosylcobalamin biosynthesis from adenosylcobinamide-GDP II: 2, 0
- pyruvate fermentation to acetate and lactate I: 1, 5
- superpathway of cytosolic glycolysis (plants), pyruvate dehydrogenase and TCA cycle: 1, 5
- Galactose metabolism: 1, 1
- Ether lipid metabolism: 1, 1
- C5-Branched dibasic acid metabolism: 1, 2
- Styrene degradation: 1, 2
- Zeatin biosynthesis: 1, 1
- beta-Alanine metabolism: 1, 1
- unsaturated, even numbered fatty acid beta-oxidation: 1, 1
- enterobacterial common antigen biosynthesis: 1, 1
- Kdo transfer to lipid IVA III (Chlamydia): 1, 3
- Steroid degradation: 1, 1
- Chloroalkane and chloroalkene degradation: 1, 1
- Sphingolipid metabolism: 1, 1
- Steroid hormone biosynthesis: 1, 1
- N-Glycan biosynthesis: 1, 1
- Drug metabolism - cytochrome P450: 1, 1
- cyanate degradation: 1, 1
- gallate degradation II: 1, 1
- molybdenum cofactor biosynthesis: 1, 2
- superpathway of (Kdo)2-lipid A biosynthesis: 1, 1
- Biosynthesis of unsaturated fatty acids: 1, 1
- Sulfur metabolism: 1, 1
- Limonene and pinene degradation: 1, 1
- Tyrosine metabolism: 1, 1
- Synthesis and degradation of ketone bodies: 1, 2
- lovastatin biosynthesis: 1, 0
- phosalacine biosynthesis: 1, 0
- reductive acetyl coenzyme A pathway I (homoacetogenic bacteria): 1, 0
- L-phenylalanine degradation III: 1, 0
- phosphinothricin tripeptide biosynthesis: 1, 0
- nitrite-dependent anaerobic methane oxidation: 1, 0
- L-tyrosine degradation III: 1, 0
- L-proline biosynthesis II (from arginine): 1, 0
- pyridoxal 5'-phosphate biosynthesis II: 1, 0
- homolactic fermentation: 1, 0
- biotin biosynthesis I: 1, 0
- holomycin biosynthesis: 1, 0
- stearate biosynthesis III (fungi): 1, 0
- superpathway of coenzyme A biosynthesis III (mammals): 1, 0
- archaetidylserine and archaetidylethanolamine biosynthesis: 1, 0
- superpathway of fatty acid biosynthesis II (plant): 1, 0
- superpathway of chorismate metabolism: 1, 0
- histamine degradation: 1, 0

Biomass reaction Biomass Reaction: 0.4 Protein biosynthesis + 0.15 RNA transcription + 0.05 DNA replication + 0.05 Lipid + 0.2 Cofactor Pool + 20 H2O + 20 ATP => Biomass + 20 ADP + 20 Phosphate